Cardiolipin Biosynthesis CL(a-13:0/a-17:0/i-22:0/23:0) (SMP0366548)

Organism: Homo sapiens
Category: Metabolite Pathway / Metabolic

Reactions among these elements:
1. Dihydroxyacetone phosphate + NADH => Glycerol 3-phosphate + NAD; catalyst: Glycerol-3-phosphate dehydrogenase [NAD(+)], cytoplasmic (GPD1)
2. Anteisotridecanoyl-CoA + Glycerol 3-phosphate => Coenzyme A + LysoPA(a-13:0/0:0); catalyst: Glycerol-3-phosphate acyltransferase (GPAM)
3. LysoPA(a-13:0/0:0) + Anteisoheptadecanoyl-CoA => PA(a-13:0/a-17:0) + Coenzyme A; catalyst: 1-Acyl-sn-glycerol-3-phosphate acyltransferase epsilon (AGPAT5)
4. Cytidine triphosphate + PA(a-13:0/a-17:0) => Pyrophosphate + CDP-DG(a-13:0/a-17:0); catalyst: Phosphatidate cytidylyltransferase 2 (CDS2)
5. CDP-DG(a-13:0/a-17:0) + Glycerol 3-phosphate => PGP(a-13:0/a-17:0) + Cytidine monophosphate; catalyst: CDP-diacylglycerol--glycerol-3-phosphate 3-phosphatidyltransferase, mitochondrial (PGS1)

Proteins:
Glycerol-3-phosphate dehydrogenase [NAD(+)], cytoplasmic (GPD1, P21695); 1-Acyl-sn-glycerol-3-phosphate acyltransferase epsilon (AGPAT5, Q9NUQ2); Phosphatidate cytidylyltransferase 2 (CDS2, O95674); CDP-diacylglycerol--glycerol-3-phosphate 3-phosphatidyltransferase, mitochondrial (PGS1, Q32NB8); Phosphatidylglycerophosphatase and protein-tyrosine phosphatase 1 (PTPMT1, Q8WUK0); Cardiolipin synthase (CRLS1, Q9UJA2); Glycerol-3-phosphate acyltransferase

Genes in the diagram:
GPAM

Metabolites:
Anteisoheptadecanoyl-CoA; Anteisotridecanoyl-CoA; CDP-DG(a-13:0/a-17:0); Coenzyme A; Cytidine monophosphate; Cytidine triphosphate; Dihydroxyacetone phosphate; Glycerol 3-phosphate; Hydrogen Ion; LysoPA(a-13:0/0:0); NAD; NADH; PA(a-13:0/a-17:0); PG(16:0/16:0); PGP(a-13:0/a-17:0); Phosphate; Pyrophosphate; Water

Description:
Cardiolipin (CL) is an important component of the inner mitochondrial membrane where it constitutes about 20% of the total lipid composition. It is essential for the optimal function of numerous enzymes that are involved in mitochondrial energy metabolism (Wikipedia). Cardiolipin biosynthesis occurs mainly in the mitochondria, but there also exists an alternative synthesis route for CDP-diacylglycerol that takes place in the endoplasmic reticulum. This second route may supplement this pathway. All membrane-localized enzymes are coloured dark green in the image. First, dihydroxyacetone phosphate (or glycerone phosphate) from glycolysis is used by the cytosolic enzyme glycerol-3-phosphate dehydrogenase [NAD(+)] to synthesize sn-glycerol 3-phosphate. Second, the mitochondrial outer membrane enzyme glycerol-3-phosphate acyltransferase esterifies an acyl-group to the sn-1 position of sn-glycerol 3-phosphate to form 1-acyl-sn-glycerol 3-phosphate (lysophosphatidic acid or LPA). Third, the enzyme 1-acyl-sn-glycerol-3-phosphate acyltransferase converts LPA into phosphatidic acid (PA or 1,2-diacyl-sn-glycerol 3-phosphate) by esterifying an acyl-group to the sn-2 position of the glycerol backbone. PA is then transferred to the inner mitochondrial membrane to continue cardiolipin synthesis. Fourth, magnesium-dependent phosphatidate cytidylyltransferase catalyzes the conversion of PA into CDP-diacylglycerol. Fifth, CDP-diacylglycerol--glycerol-3-phosphate 3-phosphatidyltransferase synthesizes phosphatidylglycerophosphate (PGP). Sixth, phosphatidylglycerophosphatase and protein-tyrosine phosphatase dephosphorylates PGP to form phosphatidylglycerol (PG). Last, cardiolipin synthase catalyzes the synthesis of cardiolipin by transferring a phosphatidyl group from a second CDP-diacylglycerol to PG. It requires a divalent metal cation cofactor.

References:
PMID 16678169, PMID 21173190, PMID 22409430, PMID 18238778, PMID 16460752, PMID 24549054, PMID 7772607, PMID 14702039, PMID 17974005